Leifsonia xyli subsp. xyli str. CTCB07 (ModelSEED/ProjectNotebooks): Glycine, serine and threonine metabolism
Organism: Leifsonia xyli subsp. xyli str. CTCB07
14 reactions and 15 genes.
The model file names no subsystems; reactions are grouped by the subsystem or pathway that their identifiers have in BiGG, VMH, KEGG or MetaCyc, so a group may be only a fragment of its pathway.

1. dihydrolipoylprotein:NAD+ oxidoreductase, EC 1.8.1.4
   Dihydrolipolprotein + NAD <-> H+ + Lipoylprotein + NADH  (cytosol)
   Genes: peg_1487

2. 3-Phosphoserine:2-oxoglutarate aminotransferase, EC 2.6.1.52
   phosphoserine + 2-Oxoglutarate <-> 3-Phosphonooxypyruvate + L-Glutamate  (cytosol)
   Genes: peg_975

3. 3-Phospho-D-glycerate:NAD+ 2-oxidoreductase, EC 1.1.1.95
   3-Phosphoglycerate + NAD <-> 3-Phosphonooxypyruvate + H+ + NADH  (cytosol)
   Genes: peg_773

4. ATP:L-aspartate 4-phosphotransferase, EC 2.7.2.4
   L-Aspartate + H+ + ATP <-> 4-Phospho-L-aspartate + ADP  (cytosol)
   Genes: peg_1388

5. L-Aspartate-4-semialdehyde:NADP+ oxidoreductase (phosphorylating), EC 1.2.1.11
   NADPH + 4-Phospho-L-aspartate -> Phosphate + NADP + L-Aspartate4-semialdehyde  (cytosol)
   Genes: peg_1389

6. L-Homoserine:NAD+ oxidoreductase, EC 1.1.1.3
   L-Homoserine + NAD <-> L-Aspartate4-semialdehyde + H+ + NADH  (cytosol)
   Genes: peg_95

7. L-Homoserine:NADP+ oxidoreductase, EC 1.1.1.3
   L-Homoserine + NADP <-> NADPH + L-Aspartate4-semialdehyde + H+  (cytosol)
   Genes: peg_95

8. L-O-Phosphoserine phosphohydrolase, EC 3.1.3.3
   H2O + phosphoserine -> Phosphate + H+ + L-Serine  (cytosol)
   Genes: peg_594

9. 5,10-Methylenetetrahydrofolate:glycine hydroxymethyltransferase, EC 2.1.2.1
   Glycine + H2O + 5-10-Methylenetetrahydrofolate <-> Tetrahydrofolate + L-Serine  (cytosol)
   Genes: peg_1045

10. L-Serine hydro-lyase (adding indoleglycerol-phosphate), EC 4.2.1.20
   Indoleglycerol phosphate + L-Serine <-> L-Tryptophan + Glyceraldehyde3-phosphate + H2O  (cytosol)
   Genes: peg_497 and peg_498

11. ATP:L-homoserine O-phosphotransferase, EC 2.7.1.39
   L-Homoserine + ATP <-> O-Phospho-L-homoserine + ADP  (cytosol)
   Genes: peg_97

12. O-Phospho-L-homoserine phospho-lyase (adding water), EC 4.2.3.1, 4.2.99.2
   O-Phospho-L-homoserine + H2O -> Phosphate + L-Threonine + H+  (cytosol)
   Genes: peg_96 or peg_404

13. L-threonine ammonia-lyase, EC 4.3.1.19
   L-Threonine -> 2-Oxobutyrate + NH3  (cytosol)
   Genes: peg_1111

14. ATP:(R)-glycerate 3-phosphotransferase, EC 2.7.1.31
   Glycerate + ATP <-> 3-Phosphoglycerate + ADP  (cytosol)
   Genes: peg_82

Genes: peg_1487, peg_975, peg_1111, peg_1389, peg_1388, peg_96, peg_404, peg_594, peg_1045, peg_97, peg_95, peg_497, peg_498, peg_82, peg_773